Heme synthesis in Methyloversatilis universalis Fam50001
Subsystem of AGORA2 Methyloversatilis universalis Fam50001, a genome-scale metabolic model of Methyloversatilis universalis Fam50001, version 2.01. It holds 9 reactions and 8 genes.
Reactions are grouped by the subsystem they have in other AGORA2 strains.

1. Ferrochelatase, Cytosol (FCLTc)
   Fe2+ + Protoporphyrin => 2 H+ + Protoheme  (cytoplasm)
   Genes: g.216519.CDS.1494
   MetaNetX MNXR70157

2. Heme O synthase (HEMEOS), EC 2.5.1.-
   Farnesyl diphosphate + H2O + Protoheme => Heme O + Diphosphate  (cytoplasm)
   Genes: g.216519.CDS.3055
   MetaNetX MNXR83103

3. glutamate-1-semialdehyde aminotransferase (G1SAT), EC 5.4.3.8
   L-Glutamate 1-semialdehyde <=> 5-Amino-4-oxopentanoate  (cytoplasm)
   Genes: g.216519.CDS.2339
   MetaNetX MNXR2422

4. Porphobilinogen Synthase (PPBNGS), EC 4.2.1.24
   2 5-Amino-4-oxopentanoate => 2 H2O + H+ + Porphobilinogen  (cytoplasm)
   Genes: g.216519.CDS.3656
   Rhea 24067; KEGG R00036; MetaNetX MNXR103095

5. Hydroxymethylbilane Synthase (HMBS), EC 2.5.1.61, 4.3.1.8
   H2O + 4 Porphobilinogen => Hydroxymethylbilane + 4 Ammonium  (cytoplasm)
   Genes: g.216519.CDS.2668
   Rhea 13188; KEGG R00084; MetaNetX MNXR100658

6. Uroporphyrinogen-Iii Synthase (UPP3S), EC 4.2.1.75
   Hydroxymethylbilane => H2O + Uroporphyrinogen III  (cytoplasm)
   Genes: g.216519.CDS.2313
   KEGG R03165; MetaNetX MNXR105139

7. Uroporphyrinogen Decarboxylase (Uroporphyrinogen Iii) (UPPDC1), EC 4.1.1.37
   4 H+ + Uroporphyrinogen III => 4 CO2 + Coproporphyrinogen III  (cytoplasm)
   Genes: g.216519.CDS.2000
   KEGG R03197; MetaNetX MNXR105140

8. Coproporphyrinogen Oxidase (O2 Required) (CPPPGO), EC 1.3.3.3
   Coproporphyrinogen III + 2 H+ + O2 => 2 CO2 + 2 H2O + Protoporphyrinogen IX  (cytoplasm)
   Genes: g.216519.CDS.2772
   Rhea 18260; KEGG R03220; MetaNetX MNXR96880

9. uroporphyrinogen decarboxylase (uroporphyrinogen I) (UPPDC2b), EC 4.1.1.37
   UroporphyrinogenI + 4 H+ => 4 CO2 + Coproporphyrinogen I  (cytoplasm)
   Genes: g.216519.CDS.2000
   MetaNetX MNXR5289

Genes: g.216519.CDS.2772, g.216519.CDS.1494, g.216519.CDS.2339, g.216519.CDS.3055, g.216519.CDS.2668, g.216519.CDS.3656, g.216519.CDS.2313, g.216519.CDS.2000